One subsystem of bin1 (pavan-kumar-s/community_modelling), a genome-scale metabolic model of an organism or community that the file does not name: 6 reactions and 6 genes.

reaction | equation | compartment | EC | gene rule | PMID
Formate:NADP+ oxidoreductase | NADP + Formate → CO2 + NADPH | cytosol | 1.17.1.10 | NODE_1_1399239_1401365 or NODE_1_1443316_1445448 or NODE_22_16983_14347 or NODE_7_86817_84691 | -
Formate:tetrahydrofolate ligase (ADP-forming) | ATP + Formate + Tetrahydrofolate → Phosphate + ADP + 10-Formyltetrahydrofolate | cytosol | 6.3.4.3 | - | -
5,10-Methenyltetrahydrofolate 5-hydrolase(decyclizing) | H2O + 5-10-Methenyltetrahydrofolate ⇌ H+ + 10-Formyltetrahydrofolate | cytosol | 3.5.4.9 | NODE_3_270322_269459 | -
5,10-methylenetetrahydrofolate:NADP+ oxidoreductase | NADP + 5-10-Methylenetetrahydrofolate ⇌ NADPH + 5-10-Methenyltetrahydrofolate | cytosol | 1.5.1.5 | NODE_3_270322_269459 | -
5-methyltetrahydrofolate:NADP+ oxidoreductase | H+ + NADPH + 5-10-Methylenetetrahydrofolate → NADP + 5-Methyltetrahydrofolate | cytosol | 1.5.1.20, 1.1.1.171 | NODE_35_21158_20274 | -
5-methyltetrahydrofolate:NAD+ oxidoreductase | H+ + NADH + 5-10-Methylenetetrahydrofolate → NAD + 5-Methyltetrahydrofolate | cytosol | 1.5.1.20, 1.1.1.171 | NODE_35_21158_20274 | -

Subsystem: reductive acetyl coenzyme A pathway I (homoacetogenic bacteria)